Carbon fixation pathways in prokaryotes in Lactococcus garvieae (strain ATCC 49156 / DSM 6783 / NCIMB 13208 / YT-3)
Subsystem of Path2Models BMID000000141281, a genome-scale metabolic model of Lactococcus garvieae (strain ATCC 49156 / DSM 6783 / NCIMB 13208 / YT-3). It holds 18 reactions and 30 genes.
The model assigns no subsystems; reactions are grouped by the KEGG pathway of their KEGG reaction, so a group may be only a fragment of its pathway. Arrows are two-way because the pipeline did not curate directions.

- CoA + acetoacetyl-CoA(4-) ⇌ 2 acetyl-CoA(4-) in the intracellular. Acetyl-CoA:acetyl-CoA C-acetyltransferase (EC 2.3.1.16, 2.3.1.9), encoded by LCGT_1221.
- CoA + acetyl phosphate(2-) ⇌ acetyl-CoA(4-) + phosphate in the intracellular. acetyl-CoA:phosphate acetyltransferase (EC 2.3.1.8), encoded by LCGT_0676 or MetaCyc_GH14_693_MONOMER.
- H(+) + malonyl-CoA(5-) + ADP + phosphate ⇌ acetyl-CoA(4-) + ATP + bicarbonate in the intracellular. Acetyl-CoA:carbon-dioxide ligase (ADP-forming) (EC 6.4.1.2), encoded by LCGT_0518 or LCGT_0520 or LCGT_0522 or LCGT_0523.
- pyruvate + ATP + bicarbonate ⇌ H(+) + oxaloacetate + ADP + phosphate in the intracellular. Pyruvate:carbon-dioxide ligase (ADP-forming) (EC 6.4.1.1), encoded by LCGT_0360 or MetaCyc_GH14_373_MONOMER.
- H(+) + NADH(2-) + oxaloacetate ⇌ NAD(+) + (S)-malate in the intracellular. (S)-malate:NAD+ oxidoreductase (EC 1.1.1.299, 1.1.1.37, 1.1.1.38), encoded by MetaCyc_GH14_1335_MONOMER.
- H2O + fumarate(2-) ⇌ (S)-malate in the intracellular. (S)-malate hydro-lyase (fumarate-forming) (EC 4.2.1.2), no gene assigned.
- H(+) + NADH(2-) + (6R)-5,10-methylenetetrahydrofolate ⇌ 5-methyltetrahydrofolate(2-) + NAD(+) in the intracellular. 5-methyltetrahydrofolate:NAD+ oxidoreductase (EC 1.5.1.20), no gene assigned.
- H(+) + CO(2) + reduced ferredoxin + acetyl-CoA(4-) ⇌ CoA + oxidized ferredoxin + pyruvate in the intracellular. pyruvate:ferredoxin 2-oxidoreductase (CoA-acetylating) (EC 1.2.7.-, 1.2.7.1), encoded by LCGT_0029 or LCGT_0030 or LCGT_0031 or LCGT_0032 or LCGT_0355 or LCGT_0303.
- 2 H(+) + CO(2) + 2 reduced ferredoxin + succinyl-CoA(5-) ⇌ CoA + 2 oxidized ferredoxin + 2-oxoglutarate in the intracellular. 2-oxoglutarate:ferredoxin oxidoreductase (decarboxylating) (EC 1.2.7.3), encoded by LCGT_0029.
- pyruvate + ATP + phosphate ⇌ H(+) + diphosphate(3-) + AMP + phosphoenolpyruvate in the intracellular. ATP:pyruvate,phosphate phosphotransferase (EC 2.7.9.1), encoded by LCGT_1058 or MetaCyc_GH14_1076_MONOMER.
- H2O + pyruvate + ATP ⇌ 2 H(+) + AMP + phosphoenolpyruvate + phosphate in the intracellular. ATP:pyruvate,water phosphotransferase (EC 2.7.9.2), encoded by LCGT_1315.
- acetyl-CoA(4-) + glyoxylate ⇌ (S)-malyl-CoA in the intracellular. (3S)-3-carboxy-3-hydroxypropanoyl-CoA glyoxylate-lyase (acetyl-CoA-forming) (EC 4.1.3.24), no gene assigned.
- acetyl phosphate(2-) + ADP ⇌ acetate + ATP in the intracellular. ATP:acetate phosphotransferase (EC 2.7.2.1, 2.7.2.15), encoded by LCGT_1731 or LCGT_1732 or MetaCyc_GH14_1773_MONOMER or MetaCyc_GH14_1774_MONOMER.
- H(+) + succinate(2-) + FAD ⇌ H(+) + FADH2 + fumarate(2-) in the intracellular. Succinate:(acceptor) oxidoreductase (EC 1.3.5.1, 1.3.99.1), encoded by LCGT_1212.
- (6R)-5,10-methylenetetrahydrofolate + NADP(+) ⇌ (6R)-5,10-methenyltetrahydrofolate + NADPH in the intracellular. 5,10-methylenetetrahydrofolate:NADP+ oxidoreductase (EC 1.5.1.5), encoded by LCGT_0566 or MetaCyc_GH14_580_MONOMER.
- H2O + (6R)-5,10-methenyltetrahydrofolate ⇌ H(+) + 10-formyltetrahydrofolate(2-) in the intracellular. 5,10-Methenyltetrahydrofolate 5-hydrolase (decyclizing) (EC 3.5.4.9, 6.3.4.3), encoded by LCGT_0566 or MetaCyc_GH14_580_MONOMER.
- ATP + formate + (6S)-5,6,7,8-tetrahydrofolate ⇌ 10-formyltetrahydrofolate(2-) + ADP + phosphate in the intracellular. Formate:tetrahydrofolate ligase (ADP-forming) (EC 3.5.4.9, 6.3.4.3), encoded by LCGT_0721 or LCGT_1177 or LCGT_1178 or MetaCyc_GH14_738_MONOMER.
- H2O + cis-aconitate(3-) ⇌ citrate in the intracellular. citrate hydro-lyase (cis-aconitate-forming) (EC 4.2.1.3, 4.2.1.4), no gene assigned.

Genes: LCGT_0360, MetaCyc_GH14_373_MONOMER, LCGT_1221, LCGT_0676, MetaCyc_GH14_693_MONOMER, LCGT_1731, LCGT_1732, MetaCyc_GH14_1773_MONOMER, MetaCyc_GH14_1774_MONOMER, LCGT_1058, MetaCyc_GH14_1076_MONOMER, LCGT_0518, LCGT_0520, LCGT_0522, LCGT_0523, LCGT_1212, LCGT_0566, MetaCyc_GH14_580_MONOMER, LCGT_0721, LCGT_1177, LCGT_1178, MetaCyc_GH14_738_MONOMER, LCGT_0029, LCGT_0030, LCGT_0031, LCGT_0032, LCGT_0355, LCGT_0303, LCGT_1315, MetaCyc_GH14_1335_MONOMER